One subsystem of Path2Models BMID000000140661, a genome-scale metabolic model of Acinetobacter baumannii (strain SDF): 5 reactions and 9 genes.
The model assigns no subsystems; reactions are grouped by the KEGG pathway of their KEGG reaction, so a group may be only a fragment of its pathway. Arrows are two-way because the pipeline did not curate directions.

- H2O + citraconate(2-) <-> D-erythro-3-methylmalate(2-) in the intracellular. R03898 (EC 4.2.1.35), encoded by ABSDF3097 or ABSDF3098. KEGG R03898.
- NADH(2-) + CO(2) + 2-oxobutanoate <-> D-erythro-3-methylmalate(2-) + NAD(+) in the intracellular. (2R,3S)-3-methylmalate:NAD+ oxidoreductase (EC 1.1.1.85, 1.1.1.n5), encoded by ABSDF3095. KEGG R00994.
- H2O + citraconate(2-) <-> D-citramalate(2-) in the intracellular. (R)-2-Methylmalate hydro-lyase (EC 4.2.1.35), encoded by ABSDF3097 or ABSDF3098. KEGG R03896.
- H(+) + 2 pyruvate <-> CO(2) + 2-acetyllactate in the intracellular. pyruvate:pyruvate acetaldehydetransferase (decarboxylating) (EC 2.2.1.6, 4.1.3.18), encoded by ABSDF2976 or ABSDF2977 or MetaCyc_GCL9_3216_MONOMER or MetaCyc_GCL9_3217_MONOMER. KEGG R00006, R00226.
- CoA + itaconate(2-) + ATP <-> itaconyl-CoA(5-) + ADP + phosphate in the intracellular. Itaconate:CoA ligase (ADP-forming) (EC 6.2.1.5), encoded by ABSDF0778 or ABSDF0779. KEGG R02404.

Subsystem: C5-Branched dibasic acid metabolism